Pathway: Biosynthesis of cofactors - Amborella trichopoda (part 1 of 2)
KEGG pathway atr01240
Organism: Amborella trichopoda (Eukaryotes > Plants > Basal angiosperms > Amborella family)
The steps and any description are KEGG's general ones. This genome's genes are matched to them by orthology.
Class: Pathway map

## Heme biosynthesis, plants and bacteria, glutamate => heme (module M00121, complete in this genome)
1. L-Glutamate => L-Glutamyl-tRNA(Glu). tRNA(Glu) + L-Glutamate + ATP <=> L-Glutamyl-tRNA(Glu) + Diphosphate + AMP (R05578, EC 6.1.1.17). Catalysed by glutamyl-tRNA synthetase: 18430190, ERS (18439740), 18448381.
2. L-Glutamyl-tRNA(Glu) => (S)-4-Amino-5-oxopentanoate. L-Glutamyl-tRNA(Glu) + NADPH + H+ <=> (S)-4-Amino-5-oxopentanoate + tRNA(Glu) + NADP+ (R04109, EC 1.2.1.70). Catalysed by glutamyl-tRNA reductase: 18421629, 18426711.
3. (S)-4-Amino-5-oxopentanoate => 5-Aminolevulinate. 5-Aminolevulinate <=> (S)-4-Amino-5-oxopentanoate (R02272, EC 5.4.3.8). Catalysed by glutamate-1-semialdehyde 2,1-aminomutase: 18434459.
4. 5-Aminolevulinate => Porphobilinogen. 2 5-Aminolevulinate <=> Porphobilinogen + 2 H2O (R00036, EC 4.2.1.24). Catalysed by porphobilinogen synthase: HEMB1 (18434002).
5. Porphobilinogen => Hydroxymethylbilane. 4 Porphobilinogen + H2O <=> Hydroxymethylbilane + 4 Ammonia (R00084, EC 2.5.1.61). Catalysed by hydroxymethylbilane synthase: HEMC (18443080).
6. Hydroxymethylbilane => Uroporphyrinogen III. Hydroxymethylbilane <=> Uroporphyrinogen III + H2O (R03165, EC 4.2.1.75). Catalysed by uroporphyrinogen-III synthase: HEMD (18425490).
7. Uroporphyrinogen III => Coproporphyrinogen III. Uroporphyrinogen III <=> Coproporphyrinogen III + 4 CO2 (R03197, EC 4.1.1.37). Catalysed by uroporphyrinogen decarboxylase: HEME1 (18432749), HEME2 (18433574), 18437336.
8. Coproporphyrinogen III => Protoporphyrinogen IX. Coproporphyrinogen III + Oxygen <=> Protoporphyrinogen IX + 2 CO2 + 2 H2O (R03220, EC 1.3.3.3). Catalysed by coproporphyrinogen III oxidase: LIN2 (18443275).
9. Protoporphyrinogen IX => Protoporphyrin. Protoporphyrinogen IX + 3 Oxygen <=> Protoporphyrin + 3 Hydrogen peroxide (R03222, EC 1.3.3.4). Catalysed by protoporphyrinogen/coproporphyrinogen III oxidase: 18430161, HEMG2 (18435026).
10. Protoporphyrin => Heme. Protoporphyrin + Fe2+ <=> Heme + 2 H+ (R00310, EC 4.98.1.1). Catalysed by protoporphyrin/coproporphyrin ferrochelatase: 18423902, 18443751.

## Phylloquinone biosynthesis, chorismate (+ phytyl-PP) => phylloquinol (module M00932, complete in this genome)
1. Chorismate <=> Isochorismate (R01717, EC 5.4.4.2). Catalysed by menaquinone-specific isochorismate synthase: ICS2 (18431948); isochorismate synthase / 2-succinyl-5-enolpyruvyl-6-hydroxy-3-cyclohexene-1-carboxylate synthase / 2-succinyl-6-hydroxy-2,4-cyclohexadiene-1-carboxylate synthase / o-succinylbenzoate synthase: PHYLLO (18433994).
2. Isochorismate => 2-Succinyl-5-enolpyruvyl-6-hydroxy-3-cyclohexene-1-carboxylate. Isochorismate + 2-Oxoglutarate <=> 2-Succinyl-5-enolpyruvyl-6-hydroxy-3-cyclohexene-1-carboxylate + CO2 (R08165, EC 2.2.1.9). Catalysed by isochorismate synthase / 2-succinyl-5-enolpyruvyl-6-hydroxy-3-cyclohexene-1-carboxylate synthase / 2-succinyl-6-hydroxy-2,4-cyclohexadiene-1-carboxylate synthase / o-succinylbenzoate synthase: PHYLLO.
3. 2-Succinyl-5-enolpyruvyl-6-hydroxy-3-cyclohexene-1-carboxylate => (1R,6R)-6-Hydroxy-2-succinylcyclohexa-2,4-diene-1-carboxylate. 2-Succinyl-5-enolpyruvyl-6-hydroxy-3-cyclohexene-1-carboxylate <=> (1R,6R)-6-Hydroxy-2-succinylcyclohexa-2,4-diene-1-carboxylate + Pyruvate (R08166, EC 4.2.99.20). Catalysed by isochorismate synthase / 2-succinyl-5-enolpyruvyl-6-hydroxy-3-cyclohexene-1-carboxylate synthase / 2-succinyl-6-hydroxy-2,4-cyclohexadiene-1-carboxylate synthase / o-succinylbenzoate synthase: PHYLLO.
4. (1R,6R)-6-Hydroxy-2-succinylcyclohexa-2,4-diene-1-carboxylate => 2-Succinylbenzoate. 2-Succinylbenzoate + H2O <=> (1R,6R)-6-Hydroxy-2-succinylcyclohexa-2,4-diene-1-carboxylate (R04031, EC 4.2.1.113). Catalysed by isochorismate synthase / 2-succinyl-5-enolpyruvyl-6-hydroxy-3-cyclohexene-1-carboxylate synthase / 2-succinyl-6-hydroxy-2,4-cyclohexadiene-1-carboxylate synthase / o-succinylbenzoate synthase: PHYLLO.
5. 2-Succinylbenzoate => 2-Succinylbenzoyl-CoA. ATP + 2-Succinylbenzoate + CoA <=> AMP + Diphosphate + 2-Succinylbenzoyl-CoA (R04030, EC 6.2.1.26). Catalysed by o-succinylbenzoate---CoA ligase: AAE14 (18435904).
6. 2-Succinylbenzoyl-CoA => 1,4-Dihydroxy-2-naphthoyl-CoA. 2-Succinylbenzoyl-CoA <=> 1,4-Dihydroxy-2-naphthoyl-CoA + H2O (R07263, EC 4.1.3.36). Catalysed by naphthoate synthase: ECHID (18430509).
7. 1,4-Dihydroxy-2-naphthoyl-CoA => 1,4-Dihydroxy-2-naphthoate. 1,4-Dihydroxy-2-naphthoyl-CoA + H2O <=> 1,4-Dihydroxy-2-naphthoate + CoA (R07262, EC 3.1.2.28). Catalysed by 1,4-dihydroxy-2-naphthoyl-CoA hydrolase: DHNAT1 (18430152).
8. 1,4-Dihydroxy-2-naphthoate => 2-Carboxy-1,4-naphthoquinone. Reaction R12254. No gene is listed for this step.
9. 2-Carboxy-1,4-naphthoquinone + Phytyl diphosphate => 2-Phytyl-1,4-naphthoquinone. Phytyl diphosphate + 2-Carboxy-1,4-naphthoquinone <=> 2-Phytyl-1,4-naphthoquinone + Diphosphate + CO2 (R12255, EC 2.5.1.130). Catalysed by 2-carboxy-1,4-naphthoquinone phytyltransferase: 18426868, ABC4 (18443014).
10. 2-Phytyl-1,4-naphthoquinone => Demethylphylloquinol. 2-Phytyl-1,4-naphthoquinone + NADPH + H+ <=> Demethylphylloquinol + NADP+ (R11061, EC 1.6.5.12). Catalysed by demethylphylloquinone reductase: NDC1 (18429029).
11. Demethylphylloquinol => Phylloquinol. Demethylphylloquinol + S-Adenosyl-L-methionine <=> Phylloquinol + S-Adenosyl-L-homocysteine (R04994, EC 2.1.1.329). Catalysed by demethylphylloquinol methyltransferase: 105420369, 105420370.

## Ascorbate biosynthesis, plants, fructose-6P => ascorbate (module M00114, complete in this genome)
1. D-Fructose 6-phosphate => D-Mannose 6-phosphate. D-Mannose 6-phosphate <=> D-Fructose 6-phosphate (R00772, EC 5.3.1.8). Catalysed by mannose-6-phosphate isomerase: DIN9 (18432144).
2. D-Mannose 6-phosphate <=> D-Mannose 1-phosphate (R01818, EC 5.4.2.8). Catalysed by phosphomannomutase: PMM (18422925).
3. D-Mannose 1-phosphate => GDP-mannose. GTP + D-Mannose 1-phosphate <=> Diphosphate + GDP-mannose (R00885, EC 2.7.7.13). Catalysed by mannose-1-phosphate guanylyltransferase: 18434676, 18436284, 18436287.
4. GDP-mannose <=> GDP-L-galactose (R00889, EC 5.1.3.18). Catalysed by GDP-D-mannose 3', 5'-epimerase: GME (18429544).
5. GDP-L-galactose => beta-L-Galactose 1-phosphate. GDP-L-galactose + D-Mannose 1-phosphate <=> beta-L-Galactose 1-phosphate + GDP-mannose (R07678, EC 2.7.7.69). Catalysed by GDP-L-galactose phosphorylase: 18433669, 18435898.
6. beta-L-Galactose 1-phosphate => L-Galactose. beta-L-Galactose 1-phosphate + H2O <=> L-Galactose + Orthophosphate (R07674, EC 3.1.3.93). Catalysed by inositol-phosphate phosphatase / L-galactose 1-phosphate phosphatase: VTC4 (18446646).
7. L-Galactose => L-Galactono-1,4-lactone. L-Galactose + NAD+ <=> L-Galactono-1,4-lactone + NADH + H+ (R07675, EC 1.1.1.316). Catalysed by L-galactose dehydrogenase: 18442443.
8. L-Galactono-1,4-lactone => Ascorbate. L-Galactono-1,4-lactone + 2 Ferricytochrome c <=> Ascorbate + 2 Ferrocytochrome c + 2 H+ (R00640, EC 1.3.2.3). Catalysed by L-galactono-1,4-lactone dehydrogenase: GLDH (18433193).

## Tetrahydrofolate biosynthesis, GTP => THF (module M00126, complete in this genome)
1. GTP => Formamidopyrimidine nucleoside triphosphate. GTP + H2O <=> Formamidopyrimidine nucleoside triphosphate (R00428, EC 3.5.4.16). Catalysed by GTP cyclohydrolase IA: 18438238.
2. Formamidopyrimidine nucleoside triphosphate => 2,5-Diaminopyrimidine nucleoside triphosphate. Formamidopyrimidine nucleoside triphosphate + H2O <=> 2,5-Diaminopyrimidine nucleoside triphosphate + Formate (R05046, EC 3.5.4.16). Catalysed by GTP cyclohydrolase IA: 18438238.
3. 2,5-Diaminopyrimidine nucleoside triphosphate <=> 2,5-Diamino-6-(5'-triphosphoryl-3',4'-trihydroxy-2'-oxopentyl)-amino-4-oxopyrimidine (R05048, EC 3.5.4.16). Catalysed by GTP cyclohydrolase IA: 18438238.
4. 2,5-Diamino-6-(5'-triphosphoryl-3',4'-trihydroxy-2'-oxopentyl)-amino-4-oxopyrimidine => 7,8-Dihydroneopterin 3'-triphosphate. 7,8-Dihydroneopterin 3'-triphosphate + H2O <=> 2,5-Diamino-6-(5'-triphosphoryl-3',4'-trihydroxy-2'-oxopentyl)-amino-4-oxopyrimidine (R04639, EC 3.5.4.16). Catalysed by GTP cyclohydrolase IA: 18438238.
5. 7,8-Dihydroneopterin 3'-triphosphate => Dihydroneopterin phosphate. Reaction R04638. No gene is listed for this step.
6. Dihydroneopterin phosphate => 7,8-Dihydroneopterin. Reaction R04621. No gene is listed for this step.
* Alternative to steps 5-6: 7,8-Dihydroneopterin 3'-triphosphate => 7,8-Dihydroneopterin. 7,8-Dihydroneopterin 3'-triphosphate + 3 H2O <=> 7,8-Dihydroneopterin + 3 Orthophosphate (R04620, EC 3.1.3.1). Catalysed by alkaline phosphatase D: 18439636.
7. 7,8-Dihydroneopterin => 6-(Hydroxymethyl)-7,8-dihydropterin. 7,8-Dihydroneopterin <=> Glycolaldehyde + 6-(Hydroxymethyl)-7,8-dihydropterin (R03504, EC 4.1.2.25). Catalysed by 7,8-dihydroneopterin aldolase/epimerase/oxygenase: 18434902, 18434903.
8. 6-(Hydroxymethyl)-7,8-dihydropterin => 6-Hydroxymethyl-7,8-dihydropterin diphosphate. ATP + 6-(Hydroxymethyl)-7,8-dihydropterin <=> AMP + 6-Hydroxymethyl-7,8-dihydropterin diphosphate (R03503, EC 2.7.6.3). Catalysed by 2-amino-4-hydroxy-6-hydroxymethyldihydropteridine diphosphokinase / dihydropteroate synthase: 18446233.
9. From the product of step 7: 6-(Hydroxymethyl)-7,8-dihydropterin => Dihydropteroate. 6-(Hydroxymethyl)-7,8-dihydropterin + 4-Aminobenzoate <=> Dihydropteroate + H2O (R03066, EC 2.5.1.15). Catalysed by 2-amino-4-hydroxy-6-hydroxymethyldihydropteridine diphosphokinase / dihydropteroate synthase: 18446233.
10. From the product of step 8: 6-Hydroxymethyl-7,8-dihydropterin diphosphate => Dihydropteroate. 6-Hydroxymethyl-7,8-dihydropterin diphosphate + 4-Aminobenzoate <=> Diphosphate + Dihydropteroate (R03067, EC 2.5.1.15). Catalysed by 2-amino-4-hydroxy-6-hydroxymethyldihydropteridine diphosphokinase / dihydropteroate synthase: 18446233.
11. Dihydropteroate => Dihydrofolate. ATP + Dihydropteroate + L-Glutamate <=> ADP + Orthophosphate + Dihydrofolate (R02237, EC 6.3.2.12, 6.3.2.17). Catalysed by folylpolyglutamate synthase: DFC (18433278), DFB (18436314); dihydrofolate synthase: GLA1 (18424396).
12. Dihydrofolate <=> Tetrahydrofolate. Tetrahydrofolate + NAD+ <=> Dihydrofolate + NADH + H+ (R00936, EC 1.5.1.3). Catalysed by dihydrofolate reductase / thymidylate synthase: 18437260. Alternatively: Tetrahydrofolate + NADP+ <=> Dihydrofolate + NADPH + H+ (R00939, EC 1.5.1.3). Catalysed by dihydrofolate reductase / thymidylate synthase: 18437260.

## Tocopherol/tocotorienol biosynthesis, homogentisate + phytyl/geranylgeranyl-PP => tocopherol/tocotorienol (module M00112, complete in this genome)
1. Phytyl diphosphate + Homogentisate => 2-Methyl-6-phytylquinol. Phytyl diphosphate + Homogentisate <=> 2-Methyl-6-phytylquinol + Diphosphate + CO2 (R07500, EC 2.5.1.115). Catalysed by homogentisate phytyltransferase / homogentisate geranylgeranyltransferase: 18435574, 18438637.
2. 2-Methyl-6-phytylquinol => 2,3-Dimethyl-5-phytylquinol. 2-Methyl-6-phytylquinol + S-Adenosyl-L-methionine <=> 2,3-Dimethyl-5-phytylquinol + S-Adenosyl-L-homocysteine (R07501, EC 2.1.1.295). Catalysed by MPBQ/MSBQ methyltransferase: APG1 (18429566).
3. 2,3-Dimethyl-5-phytylquinol <=> gamma-Tocopherol (R07502, EC 5.5.1.24). Catalysed by tocopherol cyclase: VTE1 (18426679).
4. gamma-Tocopherol => alpha-Tocopherol. S-Adenosyl-L-methionine + gamma-Tocopherol <=> S-Adenosyl-L-homocysteine + alpha-Tocopherol (R07236, EC 2.1.1.95). Catalysed by tocopherol O-methyltransferase: G-TMT (110006333), 18443978.
5. From the product of step 1: 2-Methyl-6-phytylquinol <=> delta-Tocopherol (R07503, EC 5.5.1.24). Catalysed by tocopherol cyclase: VTE1.
6. delta-Tocopherol => beta-Tocopherol. delta-Tocopherol + S-Adenosyl-L-methionine <=> beta-Tocopherol + S-Adenosyl-L-homocysteine (R07504, EC 2.1.1.95). Catalysed by tocopherol O-methyltransferase: G-TMT, 18443978.
7. From the substrate of step 1: Geranylgeranyl diphosphate + Homogentisate => 6-Geranylgeranyl-2-methylbenzene-1,4-diol. Geranylgeranyl diphosphate + Homogentisate <=> Diphosphate + 6-Geranylgeranyl-2-methylbenzene-1,4-diol + CO2 (R10708, EC 2.5.1.116). Catalysed by homogentisate phytyltransferase / homogentisate geranylgeranyltransferase: 18435574, 18438637.
8. 6-Geranylgeranyl-2-methylbenzene-1,4-diol => 6-Geranylgeranyl-2,3-dimethylbenzene-1,4-diol. S-Adenosyl-L-methionine + 6-Geranylgeranyl-2-methylbenzene-1,4-diol <=> S-Adenosyl-L-homocysteine + 6-Geranylgeranyl-2,3-dimethylbenzene-1,4-diol (R10710, EC 2.1.1.295). Catalysed by MPBQ/MSBQ methyltransferase: APG1.
9. 6-Geranylgeranyl-2,3-dimethylbenzene-1,4-diol => gamma-Tocotrienol. gamma-Tocotrienol <=> 6-Geranylgeranyl-2,3-dimethylbenzene-1,4-diol (R10624, EC 5.5.1.24). Catalysed by tocopherol cyclase: VTE1.
10. gamma-Tocotrienol => alpha-Tocotrienol. S-Adenosyl-L-methionine + gamma-Tocotrienol <=> S-Adenosyl-L-homocysteine + alpha-Tocotrienol (R10491, EC 2.1.1.95). Catalysed by tocopherol O-methyltransferase: G-TMT, 18443978.
11. From the product of step 7: 6-Geranylgeranyl-2-methylbenzene-1,4-diol => delta-Tocotrienol. delta-Tocotrienol <=> 6-Geranylgeranyl-2-methylbenzene-1,4-diol (R10623, EC 5.5.1.24). Catalysed by tocopherol cyclase: VTE1.
12. delta-Tocotrienol => beta-Tocotrienol. S-Adenosyl-L-methionine + delta-Tocotrienol <=> S-Adenosyl-L-homocysteine + beta-Tocotrienol (R10492, EC 2.1.1.95). Catalysed by tocopherol O-methyltransferase: G-TMT, 18443978.

## Thiamine biosynthesis, plants, AIR (+ NAD+) => TMP/thiamine/TPP (module M00897, complete in this genome)
1. Glycine + NAD+ => ADP-5-ethyl-4-methylthiazole-2-carboxylate. NAD+ + Glycine + [Protein]-L-cysteine <=> ADP-5-ethyl-4-methylthiazole-2-carboxylate + Nicotinamide + [Protein]-dehydroalanine + 3 H2O (R10685, EC 2.4.2.60). Catalysed by cysteine-dependent adenosine diphosphate thiazole synthase: THI1 (18435056).
2. ADP-5-ethyl-4-methylthiazole-2-carboxylate => 2-(2-Carboxy-4-methylthiazol-5-yl)ethyl phosphate. Reaction R10711. No gene is listed for this step.
3. New starting compound: Aminoimidazole ribotide => 4-Amino-2-methyl-5-(phosphooxymethyl)pyrimidine. Aminoimidazole ribotide + S-Adenosyl-L-methionine <=> 4-Amino-2-methyl-5-(phosphooxymethyl)pyrimidine + 5'-Deoxyadenosine + L-Methionine + Formate + CO (R03472, EC 4.1.99.17). Catalysed by phosphomethylpyrimidine synthase: THIC (18422194).
4. 4-Amino-2-methyl-5-(phosphooxymethyl)pyrimidine => 4-Amino-5-hydroxymethyl-2-methylpyrimidine diphosphate. ATP + 4-Amino-2-methyl-5-(phosphooxymethyl)pyrimidine <=> ADP + 4-Amino-5-hydroxymethyl-2-methylpyrimidine diphosphate (R04509, EC 2.7.4.7). Catalysed by hydroxymethylpyrimidine kinase / phosphomethylpyrimidine kinase / thiamine-phosphate diphosphorylase: TH1 (18448352).
5. 4-Amino-5-hydroxymethyl-2-methylpyrimidine diphosphate + 2-(2-Carboxy-4-methylthiazol-5-yl)ethyl phosphate => Thiamin monophosphate. 4-Amino-5-hydroxymethyl-2-methylpyrimidine diphosphate + 2-(2-Carboxy-4-methylthiazol-5-yl)ethyl phosphate <=> Thiamin monophosphate + Diphosphate + CO2 (R10712, EC 2.5.1.3). Catalysed by hydroxymethylpyrimidine kinase / phosphomethylpyrimidine kinase / thiamine-phosphate diphosphorylase: TH1.
6. Thiamin monophosphate => Thiamine. Thiamin monophosphate + H2O <=> Thiamine + Orthophosphate (R02135, EC 3.1.3.100). Catalysed by thiamine phosphate phosphatase / amino-HMP aminohydrolase: 18444102.
7. Thiamine => Thiamin diphosphate. ATP + Thiamine <=> AMP + Thiamin diphosphate (R00619, EC 2.7.6.2). Catalysed by thiamine pyrophosphokinase: 18431525.

## Pyrimidine ribonucleotide biosynthesis, UMP => UDP/UTP,CDP/CTP (module M00052, complete in this genome)
1. UMP <=> UDP. ATP + UMP <=> ADP + UDP (R00158, EC 2.7.4.14, 2.7.4.22). Catalysed by uridylate kinase: 18444374; UMP-CMP kinase: 18428724.
2. UDP <=> UTP. ATP + UDP <=> ADP + UTP (R00156, EC 2.7.4.6). Catalysed by nucleoside-diphosphate kinase: NDPK1 (18429227), 18441849.
3. UTP => CTP. ATP + UTP + Ammonia <=> ADP + Orthophosphate + CTP (R00571, EC 6.3.4.2). Catalysed by CTP synthase: 18445112, 18448968. Alternatively: ATP + UTP + L-Glutamine + H2O <=> ADP + Orthophosphate + CTP + L-Glutamate (R00573, EC 6.3.4.2). Catalysed by CTP synthase: 18445112, 18448968.
4. CTP <=> CDP. ATP + CDP <=> ADP + CTP (R00570, EC 2.7.4.6). Catalysed by nucleoside-diphosphate kinase: NDPK1, 18441849.

## NAD biosynthesis, aspartate => quinolinate => NAD (module M00115, complete in this genome)
1. L-Aspartate => Iminoaspartate. L-Aspartate + Oxygen <=> Iminoaspartate + Hydrogen peroxide (R00481, EC 1.4.3.16). Catalysed by L-aspartate oxidase: AO (18434856).
2. Iminoaspartate => Quinolinate. Quinolinate + 2 H2O + Orthophosphate <=> Iminoaspartate + Glycerone phosphate (R04292, EC 2.5.1.72). Catalysed by quinolinate synthase: QS (18442749).
3. Quinolinate => Nicotinate D-ribonucleotide. Nicotinate D-ribonucleotide + Diphosphate + CO2 <=> Quinolinate + 5-Phospho-alpha-D-ribose 1-diphosphate (R03348, EC 2.4.2.19). Catalysed by nicotinate-nucleotide pyrophosphorylase (carboxylating): QPT (18445420).
4. Nicotinate D-ribonucleotide => Deamino-NAD+. ATP + Nicotinate D-ribonucleotide <=> Diphosphate + Deamino-NAD+ (R03005, EC 2.7.7.1, 2.7.7.18). Catalysed by nicotinamide mononucleotide adenylyltransferase: NMNAT (18425715).
5. Deamino-NAD+ => NAD+. ATP + Deamino-NAD+ + L-Glutamine + H2O <=> AMP + Diphosphate + NAD+ + L-Glutamate (R00257, EC 6.3.5.1). Catalysed by NAD+ synthase (glutamine-hydrolysing): 18427201.

## Coenzyme A biosynthesis, pantothenate => CoA (module M00120, complete in this genome)
1. Pantothenate => D-4'-Phosphopantothenate. ATP + Pantothenate <=> ADP + D-4'-Phosphopantothenate (R03018, EC 2.7.1.33). Catalysed by type II pantothenate kinase: 18430523.
2. D-4'-Phosphopantothenate => (R)-4'-Phosphopantothenoyl-L-cysteine. ATP + D-4'-Phosphopantothenate + L-Cysteine <=> AMP + Diphosphate + (R)-4'-Phosphopantothenoyl-L-cysteine (R04230, EC 6.3.2.51). Catalysed by phosphopantothenate---cysteine ligase (ATP): 18422188.
3. (R)-4'-Phosphopantothenoyl-L-cysteine => Pantetheine 4'-phosphate. (R)-4'-Phosphopantothenoyl-L-cysteine <=> Pantetheine 4'-phosphate + CO2 (R03269, EC 4.1.1.36). Catalysed by phosphopantothenoylcysteine decarboxylase: 110007049, 18431934, 18431938, 18449070.
4. Pantetheine 4'-phosphate => Dephospho-CoA. ATP + Pantetheine 4'-phosphate <=> Diphosphate + Dephospho-CoA (R03035, EC 2.7.7.3). Catalysed by pantetheine-phosphate adenylyltransferase: 18430032.
5. Dephospho-CoA => CoA. ATP + Dephospho-CoA <=> ADP + CoA (R00130, EC 2.7.1.24). Catalysed by dephospho-CoA kinase: ATCOAE (18445343).

## Biotin biosynthesis, pimeloyl-ACP/CoA => biotin (module M00123, complete in this genome)
1. Pimeloyl-[acyl-carrier protein] => 8-Amino-7-oxononanoate. Pimeloyl-[acyl-carrier protein] + L-Alanine <=> 8-Amino-7-oxononanoate + Acyl-carrier protein + CO2 (R10124, EC 2.3.1.47). Catalysed by 8-amino-7-oxononanoate synthase: BIOF (18428206).
2. New starting compound: Pimeloyl-CoA => 8-Amino-7-oxononanoate. Pimeloyl-CoA + L-Alanine <=> 8-Amino-7-oxononanoate + CoA + CO2 (R03210, EC 2.3.1.47). Catalysed by 8-amino-7-oxononanoate synthase: BIOF.
3. 8-Amino-7-oxononanoate => 7,8-Diaminononanoate. S-Adenosyl-L-methionine + 8-Amino-7-oxononanoate <=> S-Adenosyl-4-methylthio-2-oxobutanoate + 7,8-Diaminononanoate (R03231, EC 2.6.1.62). Catalysed by bifunctional dethiobiotin synthetase / spermidine---8-amino-7-oxononanoate transaminase: BIO1 (18435495).
4. 7,8-Diaminononanoate => Dethiobiotin. ATP + 7,8-Diaminononanoate + CO2 <=> ADP + Orthophosphate + Dethiobiotin (R03182, EC 6.3.3.3). Catalysed by bifunctional dethiobiotin synthetase / spermidine---8-amino-7-oxononanoate transaminase: BIO1.
5. Dethiobiotin => Biotin. Dethiobiotin + Sulfur donor + 2 S-Adenosyl-L-methionine + 2 e- + 2 H+ <=> Biotin + 2 L-Methionine + 2 5'-Deoxyadenosine (R01078, EC 2.8.1.6). Catalysed by biotin synthase: BIO2 (18448529).

## Molybdenum cofactor biosynthesis, GTP => molybdenum cofactor (module M00880, complete in this genome)
1. GTP => (8S)-3',8-Cyclo-7,8-dihydroguanosine 5'-triphosphate. GTP + S-Adenosyl-L-methionine + Reduced acceptor <=> (8S)-3',8-Cyclo-7,8-dihydroguanosine 5'-triphosphate + 5'-Deoxyadenosine + L-Methionine + Acceptor (R09394, EC 4.1.99.22). Catalysed by GTP 3',8-cyclase: CNX2 (18439776).
2. (8S)-3',8-Cyclo-7,8-dihydroguanosine 5'-triphosphate => Precursor Z. (8S)-3',8-Cyclo-7,8-dihydroguanosine 5'-triphosphate + H2O <=> Precursor Z + Diphosphate (R11372, EC 4.6.1.17). Catalysed by cyclic pyranopterin monophosphate synthase: CNX3 (18442345).
3. Precursor Z => Molybdopterin. Precursor Z + 2 Thiocarboxy-[sulfur-carrier protein] <=> Molybdopterin + 2 Sulfur-carrier protein (R09395, EC 2.8.1.12). Catalysed by molybdopterin synthase catalytic subunit: 18440777.
4. Molybdopterin => Adenylated molybdopterin. ATP + Molybdopterin <=> Diphosphate + Adenylated molybdopterin (R09726, EC 2.7.7.75). Catalysed by gephyrin: B73 (18437198).
5. Adenylated molybdopterin => Molybdoenzyme molybdenum cofactor. Adenylated molybdopterin + Molybdate <=> Molybdoenzyme molybdenum cofactor + AMP + H2O (R09735, EC 2.10.1.1). Catalysed by gephyrin: B73.

## Adenine ribonucleotide biosynthesis, IMP => ADP,ATP (module M00049, complete in this genome)
1. IMP => N6-(1,2-Dicarboxyethyl)-AMP. GTP + IMP + L-Aspartate <=> GDP + Orthophosphate + N6-(1,2-Dicarboxyethyl)-AMP (R01135, EC 6.3.4.4). Catalysed by adenylosuccinate synthase: ADSS (18439990).
2. N6-(1,2-Dicarboxyethyl)-AMP => AMP. N6-(1,2-Dicarboxyethyl)-AMP <=> Fumarate + AMP (R01083, EC 4.3.2.2). Catalysed by adenylosuccinate lyase: 18421871.
3. AMP => ADP. ATP + AMP <=> 2 ADP (R00127, EC 2.7.4.3). Catalysed by adenylate kinase: ADK1 (18435052), 18435122, 18437652, 18437763, 18438550, AMK2 (18448434); adenylate kinase: AAK6 (18421934).
4. ADP => ATP. ATP + NDP <=> ADP + Nucleoside triphosphate (R00331, EC 2.7.4.6). Catalysed by nucleoside-diphosphate kinase: NDPK1, 18441849.

## Lipoic acid biosynthesis, plants and bacteria, octanoyl-ACP => dihydrolipoyl-E2/H (module M00881, complete in this genome)
1. Octanoyl-[acp] => [Lipoyl-carrier protein E2]-N6-octanoyl-L-lysine. Octanoyl-[acp] + Lipoyl-carrier protein E2 <=> [Lipoyl-carrier protein E2]-N6-octanoyl-L-lysine + Acyl-carrier protein (R12427, EC 2.3.1.181). Catalysed by lipoyl(octanoyl) transferase: 18445993.
2. [Lipoyl-carrier protein E2]-N6-octanoyl-L-lysine => Enzyme N6-(dihydrolipoyl)lysine. [Lipoyl-carrier protein E2]-N6-octanoyl-L-lysine + [Fe-S] cluster scaffold protein carrying a [4Fe-4S]2+ cluster + 2 S-Adenosyl-L-methionine + 2 Reduced [2Fe-2S] ferredoxin + 8 H+ <=> Enzyme N6-(dihydrolipoyl)lysine + [Fe-S] cluster scaffold protein + 2 Hydrogen sulfide + 4 Fe2+ + 2 L-Methionine + 2 5'-Deoxyadenosine + 2 Oxidized [2Fe-2S] ferredoxin (R12423, EC 2.8.1.8). Catalysed by lipoyl synthase: 18431566, 18435891.
3. From the substrate of step 1: Octanoyl-[acp] => [Glycine cleavage system H]-N6-octanoyl-L-lysine. Octanoyl-[acp] + Glycine cleavage system H <=> [Glycine cleavage system H]-N6-octanoyl-L-lysine + Acyl-carrier protein (R12428, EC 2.3.1.181). Catalysed by lipoyl(octanoyl) transferase: 18445993; lipoyl(octanoyl) transferase 2: LIP2 (18427047).
4. [Glycine cleavage system H]-N6-octanoyl-L-lysine => Dihydrolipoylprotein. [Glycine cleavage system H]-N6-octanoyl-L-lysine + [Fe-S] cluster scaffold protein carrying a [4Fe-4S]2+ cluster + 2 S-Adenosyl-L-methionine + 2 Reduced [2Fe-2S] ferredoxin + 8 H+ <=> Dihydrolipoylprotein + [Fe-S] cluster scaffold protein + 2 Hydrogen sulfide + 4 Fe2+ + 2 L-Methionine + 2 5'-Deoxyadenosine + 2 Oxidized [2Fe-2S] ferredoxin (R12424, EC 2.8.1.8). Catalysed by lipoyl synthase: 18431566, 18435891.

## Glutathione biosynthesis, glutamate => glutathione (module M00118, complete in this genome)
1. L-Glutamate => gamma-L-Glutamyl-L-cysteine. ATP + L-Glutamate + L-Cysteine <=> ADP + Orthophosphate + gamma-L-Glutamyl-L-cysteine (R00894, EC 6.3.2.2). Catalysed by glutamate---cysteine ligase: 18423035, GSH1 (18441563).
